One subsystem of Generic genome-scale metabolic model of Homo sapiens (lalith747/se23ucab012-imat-metabolic-pipeline), a genome-scale metabolic model of Homo sapiens: 437 reactions and 70 genes (part 2 of 3).

reaction | equation | compartment | EC | gene rule | PMID
acyl-CoA oxidase | arachidonoyl-CoA + O2 => 2-trans-cis,cis,cis,cis-4,8,11,14-eicosapentaenoyl-CoA + H2O2 | mitochondria | 1.3.3.6 | ACOX1 | 10407780, 7775433
Fatty Acid Beta Oxidation (C20:4->C18:4), Mitochondrial | arachidonoyl-CoA + CoA + FAD + H2O + NAD+ => acetyl-CoA + FADH2 + H+ + NADH + 3,6,9,12-octadecatetraenoyl-CoA | mitochondria | - | ACADVL and HADHA and HADHB | 20195903, 20490924, 17143551
Isomerization of (C18:4), Mitochondrial | 3,6,9,12-octadecatetraenoyl-CoA => 2,6,9,12-octadecatetraenoyl-CoA | mitochondria | 5.3.3.8 | ECI1 | 15351645
Fatty Acid Beta Oxidation (C18:4->C16:3), Mitochondrial | CoA + H2O + NAD+ + 2,6,9,12-octadecatetraenoyl-CoA => (4Z,7Z,10Z)-hexadecatrienoyl-CoA + acetyl-CoA + H+ + NADH | mitochondria | - | HADHA and HADHB | 20195903, 20490924, 17143551
Beta Oxidation of Long Chain Fatty Acid | (4Z,7Z,10Z,13Z,16Z,19Z)-docosahexaenoyl-CoA + CoA + H2O + NAD+ => (5Z,8Z,11Z,14Z,17Z)-eicosapentaenoyl-CoA + acetyl-CoA + H+ + NADH | mitochondria | 4.2.1.74 | (ACADL and ECI1 and ECH1 and DECR1 and HADHA and HADHB) or (ACADL and ECI2 and ECH1 and DECR1 and HADHA and HADHB) or (ACAD9 and ECI1 and ECH1 and DECR1 and HADHA and HADHB) or (ACAD9 and ECI2 and ECH1 and DECR1 and HADHA and HADHB) | 2565344, 3035565
Beta Oxidation of Fatty Acid | (5Z,8Z,11Z,14Z,17Z)-eicosapentaenoyl-CoA + CoA + H2O + NAD+ => (6Z,9Z,12Z,15Z)-octadecatetraenoyl-CoA + acetyl-CoA + H+ + NADH | mitochondria | 4.2.1.74 | ACADM or ACADS | -
Fatty Acid Beta Oxidation (C20:5->C18:5), Mitochondrial | (5Z,8Z,11Z,14Z,17Z)-eicosapentaenoyl-CoA + CoA + FAD + H2O + NAD+ => acetyl-CoA + FADH2 + H+ + NADH + 3,6,9,12,15-octadecapentenoyl-CoA | mitochondria | - | ACADVL and HADHA and HADHB | 20195903, 20490924, 17143551
Isomerization (C18:5), Mitochondrial | 3,6,9,12,15-octadecapentenoyl-CoA => 2,6,9,12,15-octadecapentenoyl-CoA | mitochondria | 5.3.3.8 | ECI1 | 15351645
Fatty Acid Beta Oxidation (C18:5->C16:4), Mitochondrial | CoA + H2O + NAD+ + 2,6,9,12,15-octadecapentenoyl-CoA => acetyl-CoA + H+ + NADH + 4,7,10,13-hexadecatetraenoyl-CoA | mitochondria | - | ACADVL and HADHA and HADHB | 20195903, 20490924, 17143551
acyl-CoA thioesterase | (5Z,8Z,11Z,14Z,17Z)-eicosapentaenoyl-CoA + H2O => CoA + H+ + 5,8,11,14,17-eicosapentenoic acid | mitochondria | 3.1.2.2 | ACOT7 or ACOT8 or ACOT13 or ACOT2 | 11755680
Beta Oxidation of Long Chain Fatty Acid | (15Z)-tetracosenoyl-CoA + 3 CoA + 3 FAD + 3 H2O + 3 NAD+ => 3 acetyl-CoA + 3 FADH2 + 3 H+ + 3 NADH + oleoyl-CoA | peroxisome | 4.2.1.74 | (ACAA1 and HSD17B4 and ACOX1) or (ACAA1 and EHHADH and ACOX1) | -
Beta Oxidation of Long Chain Fatty Acid | (9Z,12Z,15Z,18Z)-tetracosatetraenoyl-CoA + CoA + FAD + H2O + NAD+ => (7Z,10Z,13Z,16Z)-docosatetraenoyl-CoA + acetyl-CoA + FADH2 + H+ + NADH | peroxisome | 4.2.1.74 | (ACAA1 and HSD17B4 and ACOX1) or (ACAA1 and EHHADH and ACOX1) | -
Beta Oxidation of Long Chain Fatty Acid | (9Z,12Z,15Z,18Z,21Z)-tetracosapentaenoyl-CoA + CoA + FAD + H2O + NAD+ => (7Z,10Z,13Z,16Z,19Z)-docosapentaenoyl-CoA + acetyl-CoA + FADH2 + H+ + NADH | peroxisome | 4.2.1.74 | (ACAA1 and HSD17B4 and ACOX1) or (ACAA1 and EHHADH and ACOX1) | -
Beta Oxidation of Long Chain Fatty Acid | (6Z,9Z,12Z,15Z,18Z)-tetracosapentaenoyl-CoA + CoA + FAD + H2O + NAD+ => (4Z,7Z,10Z,13Z,16Z)-docosapentaenoyl-CoA + acetyl-CoA + FADH2 + H+ + NADH | peroxisome | 4.2.1.74 | (ACAA1 and HSD17B4 and ACOX1) or (ACAA1 and EHHADH and ACOX1) | -
Beta Oxidation of Long Chain Fatty Acid | (4Z,7Z,10Z,13Z,16Z)-docosapentaenoyl-CoA + CoA + FAD + H2O + NAD+ => (5Z,8Z,11Z,14Z,17Z)-eicosapentaenoyl-CoA + acetyl-CoA + FADH2 + H+ + NADH | peroxisome | 4.2.1.74 | (ACAA1 and HSD17B4 and ACOX1) or (ACAA1 and EHHADH and ACOX1) | -
Beta Oxidation of Long Chain Fatty Acid | (5Z,8Z,11Z,14Z,17Z)-eicosapentaenoyl-CoA + CoA + H2O + NAD+ => (6Z,9Z,12Z,15Z)-octadecatetraenoyl-CoA + acetyl-CoA + H+ + NADH | peroxisome | 4.2.1.74 | (ACAA1 and EHHADH and ACOX1) or (ACAA1 and HSD17B4 and ACOX1) | -
Beta Oxidation of Long Chain Fatty Acid | (6Z,9Z,12Z,15Z)-octadecatetraenoyl-CoA + 5 CoA + FAD + 5 H2O + 5 NAD+ => 5 acetyl-CoA + FADH2 + 5 H+ + 5 NADH + octanoyl-CoA | peroxisome | 4.2.1.74 | (ACAA1 and HSD17B4 and ACOX1) or (ACAA1 and EHHADH and ACOX1) | -
Fatty Acid Beta Oxidation (C18:4->C16:4), Peroxisomal | (6Z,9Z,12Z,15Z)-octadecatetraenoyl-CoA + CoA + FAD + H2O + NAD+ => acetyl-CoA + FADH2 + H+ + NADH + 4,7,10,13-hexadecatetraenoyl-CoA | peroxisome | - | ACAA1 and EHHADH and HSD17B4 and ACOX1 | 20558530
Fatty Acid Beta Oxidation (C16:4->C16:5), Peroxisomal | FAD + 4,7,10,13-hexadecatetraenoyl-CoA => FADH2 + 2,4,7,10,13-hexadecapentaenoyl-CoA | peroxisome | 1.3.3.6 | ACOX1 | 18536048, 17458872
Fatty Acid Beta Oxidation (C16:5->C16:4), Peroxisomal | H+ + NADPH + 2,4,7,10,13-hexadecapentaenoyl-CoA => NADP+ + 3,7,10,13-hexadecatetraenoyl-CoA | peroxisome | 1.3.1.124 | DECR2 | 11514237
Isomerization (C16:4), Peroxisomal | 3,7,10,13-hexadecatetraenoyl-CoA => 2,7,10,13-hexadecatetraenoyl-CoA | peroxisome | - | EHHADH or ECI2 | 1495956, 2303409, 10419495, 3582650
Fatty Acid Beta Oxidation (C16:4->C14:3), Peroxisomal | CoA + H2O + NAD+ + 2,7,10,13-hexadecatetraenoyl-CoA => acetyl-CoA + H+ + NADH + 5,8,11-tetradecatrienoyl-CoA | peroxisome | - | ACAA1 and EHHADH and HSD17B4 | 7876265, 20558530
Fatty Acid Beta Oxidation (C14:3->C12:3), Peroxisomal | CoA + FAD + H2O + NAD+ + 5,8,11-tetradecatrienoyl-CoA => acetyl-CoA + FADH2 + H+ + NADH + 3,6,9-dodecatrienoyl-CoA | peroxisome | - | ACAA1 and EHHADH and HSD17B4 and ACOX1 | 20558530
Isomerization (C12:3), Peroxisomal | 3,6,9-dodecatrienoyl-CoA => 2,6,9-dodecatrienoyl-CoA | peroxisome | - | EHHADH or ECI2 | 1495956, 2303409, 10419495, 3582650
Fatty Acid Beta Oxidation (C12:3->C10:2), Peroxisomal | CoA + H2O + NAD+ + 2,6,9-dodecatrienoyl-CoA => acetyl-CoA + H+ + NADH + 4,7-decadienoyl-CoA | peroxisome | - | ACAA1 and EHHADH and HSD17B4 | 20558530, 20064629
Fatty Acid Beta Oxidation (C10:2->C10:3), Peroxisomal | FAD + 4,7-decadienoyl-CoA => FADH2 + 2,4,7-decatrienoyl-CoA | peroxisome | 1.3.3.6 | ACOX1 | 18536048, 17458872
Fatty Acid Beta Oxidation (C10:3->C10:2), Peroxisomal | H+ + NADPH + 2,4,7-decatrienoyl-CoA => NADP+ + 3,7-decadienoyl-CoA | peroxisome | 1.3.1.124 | DECR2 | 11514237
Isomerization (C10:2), Peroxisomal | 3,7-decadienoyl-CoA => 2,7-decadienoyl-CoA | peroxisome | - | EHHADH or ECI2 | 1495956, 2303409, 10419495, 3582650
Fatty Acid Beta Oxidation (C10:2->C8:1), Peroxisomal | CoA + H2O + NAD+ + 2,7-decadienoyl-CoA => acetyl-CoA + H+ + NADH + 5-octenoyl-CoA | peroxisome | - | ACAA1 and EHHADH and HSD17B4 | 20558530
Fatty Acid Beta Oxidation (C8:1->C6:1), Peroxisomal | CoA + FAD + H2O + NAD+ + 5-octenoyl-CoA => acetyl-CoA + FADH2 + H+ + NADH + 3-hexenoyl-CoA | peroxisome | - | ACAA1 and EHHADH and HSD17B4 and ACOX1 | 20558530
Isomerization (C6:1), Peroxisomal | 3-hexenoyl-CoA => (2E)-hexenoyl-CoA | peroxisome | - | EHHADH or ECI2 | 1495956, 2303409, 10419495, 3582650
Fatty Acid Beta Oxidation (C6:1->C4:0), Peroxisomal | (2E)-hexenoyl-CoA + CoA + H2O + NAD+ => acetyl-CoA + butyryl-CoA + H+ + NADH | peroxisome | - | ACAA1 and EHHADH and HSD17B4 | 20064629
Fatty Acid Beta Oxidation (C22:5->C22:6), Peroxisomal | (4Z,7Z,10Z,13Z,16Z)-docosapentaenoyl-CoA + FAD => FADH2 + 2,4,7,10,13,16-docosahexenoyl-CoA | peroxisome | 1.3.3.6 | ACOX1 | 18536048, 17458872
Fatty Acid Beta Oxidation (C22:6->C22:5), Peroxisomal | H+ + NADPH + 2,4,7,10,13,16-docosahexenoyl-CoA => NADP+ + 3,7,10,13,16-docosapentenoyl-CoA | peroxisome | 1.3.1.124 | DECR2 | 11514237
Isomerization (C22:5), Peroxisomal | 3,7,10,13,16-docosapentenoyl-CoA => (2E,7Z,10Z,13Z,16Z)-docosapentaenoyl-CoA | peroxisome | - | EHHADH or ECI2 | 1495956, 2303409, 10419495, 3582650
Fatty Acid Beta Oxidation (C22:5->C20:4), Peroxisomal | (2E,7Z,10Z,13Z,16Z)-docosapentaenoyl-CoA + CoA + H2O + NAD+ => acetyl-CoA + arachidonoyl-CoA + H+ + NADH | peroxisome | - | ACAA1 and EHHADH and HSD17B4 | 20064629
Beta Oxidation of Long Chain Fatty Acid | (6Z,9Z,12Z,15Z,18Z,21Z)-tetracosahexaenoyl-CoA + CoA + FAD + H2O + NAD+ => (4Z,7Z,10Z,13Z,16Z,19Z)-docosahexaenoyl-CoA + acetyl-CoA + FADH2 + H+ + NADH | peroxisome | 4.2.1.74 | (ACAA1 and HSD17B4 and ACOX1) or (ACAA1 and EHHADH and ACOX1) | -
Beta Oxidation of Long Chain Fatty Acid | (4Z,7Z,10Z,13Z,16Z,19Z)-docosahexaenoyl-CoA + CoA + H2O + NAD+ => (5Z,8Z,11Z,14Z,17Z)-eicosapentaenoyl-CoA + acetyl-CoA + H+ + NADH | peroxisome | 4.2.1.74 | (ACAA1 and HSD17B4 and ACOX1) or (ACAA1 and EHHADH and ACOX1) | -
Beta Oxidation of Long Chain Fatty Acid | CoA + FAD + H2O + hexacosanoyl-CoA + NAD+ => acetyl-CoA + FADH2 + H+ + NADH + tetracosanoyl-CoA | peroxisome | 4.2.1.74 | (ACAA1 and HSD17B4 and ACOX1) or (ACAA1 and EHHADH and ACOX1) | -
Beta Oxidation of Long Chain Fatty Acid | 2 CoA + 2 FAD + 2 H2O + 2 NAD+ + tetracosanoyl-CoA => 2 acetyl-CoA + eicosanoyl-CoA + 2 FADH2 + 2 H+ + 2 NADH | peroxisome | 4.2.1.74 | (ACAA1 and HSD17B4 and ACOX1) or (ACAA1 and EHHADH and ACOX1) | -
Beta Oxidation of Long Chain Fatty Acid | CoA + eicosanoyl-CoA + FAD + H2O + NAD+ => acetyl-CoA + FADH2 + H+ + NADH + stearoyl-CoA | peroxisome | 4.2.1.74 | (ACAA1 and HSD17B4 and ACOX1) or (ACAA1 and EHHADH and ACOX1) | -
Beta Oxidation of Long Chain Fatty Acid | CoA + FAD + H2O + NAD+ + stearoyl-CoA => acetyl-CoA + FADH2 + H+ + NADH + palmitoyl-CoA | peroxisome | 2.3.1.16 | (ACAA1 and HSD17B4 and ACOX1) or (ACAA1 and EHHADH and ACOX1) | -
Beta Oxidation of Long Chain Fatty Acid | 4 CoA + 4 FAD + 4 H2O + 4 NAD+ + palmitoyl-CoA => 4 acetyl-CoA + 4 FADH2 + 4 H+ + 4 NADH + octanoyl-CoA | peroxisome | 4.2.1.74 | (ACAA1 and HSD17B4 and ACOX1) or (ACAA1 and EHHADH and ACOX1) | -
palmitoyl-CoA:L-carnitine O-palmitoyltransferase | L-carnitine + palmitoyl-CoA <=> CoA + L-palmitoylcarnitine | peroxisome | 2.3.1.21 | CPT1A and CPT2 | 1735445, 1988962, 2355017, 6361812, 7892212
Fatty Acid Beta Oxidation (C16->C14), Peroxisomal | CoA + FAD + H2O + NAD+ + palmitoyl-CoA => acetyl-CoA + FADH2 + H+ + myristoyl-CoA + NADH | peroxisome | - | ACAA1 and EHHADH and HSD17B4 and ACOX1 | 11411544, 7876265
Fatty Acid Beta Oxidation (C14->C12), Peroxisomal | CoA + FAD + H2O + myristoyl-CoA + NAD+ => acetyl-CoA + FADH2 + H+ + lauroyl-CoA + NADH | peroxisome | - | ACAA1 and EHHADH and HSD17B4 and ACOX1 | 11411544
Fatty Acid Beta Oxidation (C12->C10), Peroxisomal | CoA + FAD + H2O + lauroyl-CoA + NAD+ => acetyl-CoA + decanoyl-CoA + FADH2 + H+ + NADH | peroxisome | - | ACAA1 and EHHADH and HSD17B4 and ACOX1 | 11411544
Fatty Acid Beta Oxidation (C10->C8), Peroxisomal | CoA + decanoyl-CoA + FAD + H2O + NAD+ => acetyl-CoA + FADH2 + H+ + NADH + octanoyl-CoA | peroxisome | - | ACAA1 and EHHADH and HSD17B4 and ACOX1 | 11411544
Fatty Acid Beta Oxidation (C24->C22), Peroxisomal | CoA + FAD + H2O + NAD+ + tetracosanoyl-CoA => acetyl-CoA + docosanoyl-CoA + FADH2 + H+ + NADH | peroxisome | - | ACAA1 and EHHADH and HSD17B4 and ACOX1 | 2117919
Fatty Acid Beta Oxidation (C22->C20), Peroxisomal | CoA + docosanoyl-CoA + FAD + H2O + NAD+ => acetyl-CoA + eicosanoyl-CoA + FADH2 + H+ + NADH | peroxisome | - | ACAA1 and EHHADH and HSD17B4 and ACOX1 | 11124748
Transport into the Mitochondria (Carnitine) | hexacosanoylcarnitine [cytosol] <=> hexacosanoylcarnitine [mitochondria] | several | - | SLC25A20 | -
Heptadecanoate Transport into the Mitochondria | heptadecanoylcarnitine [cytosol] <=> heptadecanoylcarnitine [mitochondria] | several | 1.1.1.88 | SLC25A20 | 14598172
Lecithin-Cholesterol Acyltransferase | cholesterol + PC-LD pool => 2-lysolecithin pool + cholesterol-ester pool | extracellular | 2.3.1.43 | LCAT | 11435418, 11966470
Transport into the Mitochondria (Carnitine) | tetracosanoylcarnitine [cytosol] <=> tetracosanoylcarnitine [mitochondria] | several | - | SLC25A20 | -
Transport into the Mitochondria (Carnitine) | (6Z,9Z)-octadecadienoylcarnitine [cytosol] <=> (6Z,9Z)-octadecadienoylcarnitine [mitochondria] | several | 4.4.1.5 | SLC25A20 | -
Transport into the Mitochondria (Carnitine) | linoleic-carnitine [cytosol] <=> linoleic-carnitine [mitochondria] | several | - | SLC25A20 | -
Transport into the Mitochondria (Carnitine) | gamma-linolenoylcarnitine [cytosol] <=> gamma-linolenoylcarnitine [mitochondria] | several | - | SLC25A20 | -
malonyl-CoA-acp transacylase, mitochondrial | [ACP] + malonyl-CoA <=> CoA + malonyl-[ACP] | mitochondria | 2.3.1.39 | MCAT | 12882974
Transport into the Mitochondria (Carnitine) | (15Z)-tetracosenoylcarnitine [cytosol] <=> (15Z)-tetracosenoylcarnitine [mitochondria] | several | 1.14.13.39 | SLC25A20 | -
Transport into the Cytosol from Peroxisome (Carnitine) | O-propanoylcarnitine [peroxisome] => O-propanoylcarnitine [cytosol] | several | - | - | 7654220
Transport into the Mitochondria from Cytosol (Carnitine) | O-propanoylcarnitine [cytosol] <=> O-propanoylcarnitine [mitochondria] | several | - | SLC25A20 | 7654220
Pentadecanoate Transport into the Mitochondria | pentadecanoylcarnitine [cytosol] <=> pentadecanoylcarnitine [mitochondria] | several | 4.2.1.17 | SLC25A20 | 14598172
peroxisomal acyl-CoA thioesterase | H2O + (3R)-phytanoyl-CoA => CoA + H+ + (3R)-phytanic acid | peroxisome | 3.1.2.2 | ACOT2 | 10944470
Transport into the Mitochondria (Carnitine) | (6Z,9Z,12Z,15Z)-octadecatetraenoylcarnitine [cytosol] <=> (6Z,9Z,12Z,15Z)-octadecatetraenoylcarnitine [mitochondria] | several | 2.4.3.7 | SLC25A20 | -
Transport into the Mitochondria (Carnitine) | (9Z,12Z,15Z,18Z,21Z)-tetracosapentaenoylcarnitine [cytosol] <=> (9Z,12Z,15Z,18Z,21Z)-tetracosapentaenoylcarnitine [mitochondria] | several | - | SLC25A20 | -
Transport into the Mitochondria (Carnitine) | (6Z,9Z,12Z,15Z,18Z)-tetracosapentaenoylcarnitine [cytosol] <=> (6Z,9Z,12Z,15Z,18Z)-tetracosapentaenoylcarnitine [mitochondria] | several | 3.6.1.15 | SLC25A20 | -
Transport into the Mitochondria (Carnitine) | (9Z,12Z,15Z,18Z)-tetracosatetraenoylcarnitine [cytosol] <=> (9Z,12Z,15Z,18Z)-tetracosatetraenoylcarnitine [mitochondria] | several | - | SLC25A20 | -
Transport into the Mitochondria (Carnitine) | (5Z,8Z,11Z,14Z,17Z)-eicosapentaenoylcarnitine [cytosol] <=> (5Z,8Z,11Z,14Z,17Z)-eicosapentaenoylcarnitine [mitochondria] | several | 1.11.1.7 | SLC25A20 | -
Transport into the Mitochondria (Carnitine) | tetradecenoylcarnitine(5) [cytosol] <=> tetradecenoylcarnitine(5) [mitochondria] | several | 2.7.1.28 | SLC25A20 | -
Long-Chain-Fatty-Acid-Coa Ligase | ATP + CoA + palmitolate => (2E)-hexadecenoyl-CoA + AMP + PPi | endoplasmic reticulum | 6.2.1.3 | ACSL4 or ACSL3 or ACSBG2 or SLC27A2 or ACSL1 or ACSL6 or ACSL5 | 8584017
Long-Chain-Fatty-Acid-Coa Ligase | ATP + CoA + 8 H+ + stearidonic acid => AMP + PPi + stearoyl-CoA | endoplasmic reticulum | 6.2.1.3 | ACSL4 or ACSL3 or ACSBG2 or SLC27A2 or ACSL1 or ACSL6 or ACSL5 | 8584017
Long-Chain-Fatty-Acid-Coa Ligase | ATP + CoA + linolenate => AMP + gamma-linolenoyl-CoA + PPi | endoplasmic reticulum | 6.2.1.3 | ACSL4 or ACSL3 or ACSBG2 or SLC27A2 or ACSL1 or ACSL6 or ACSL5 | 8584017
microsomal epoxide hydrolase (gamma-linolenoyl-CoA) | gamma-linolenoyl-CoA + H+ + malonyl-CoA => 3-oxo-dihomo-gamma-linolenoyl-CoA + CO2 + CoA | endoplasmic reticulum | 3.3.2.9 | ELOVL5 or ELOVL1 or ELOVL6 or ELOVL2 | 10970790
long-chain-acyl-CoA dehydrogenase | 3-oxooleoyl-CoA + CoA => acetyl-CoA + palmitoleoyl-CoA | mitochondria | 2.3.1.86 | HADHB or ACAA2 | -
3-hydroxyacyl-CoA dehydrogenase | (3S)-3-hydroxylinoleoyl-CoA + NAD+ <=> 3-oxolinoleoyl-CoA + H+ + NADH | cytosol | 1.1.1.35 | - | 7846063
long-chain-fatty-acid-CoA ligase | ATP + CoA + linoleate => AMP + linoleoyl-CoA + PPi | mitochondria | 6.2.1.3 | ACSL4 or ACSL3 or ACSL1 or ACSL6 or ACSL5 | 10479480, 10675551, 11707336, 9784915
Beta Oxidation of Fatty Acid | 5 CoA + 3 FAD + 5 H2O + linoleoyl-CoA + 5 NAD+ => 5 acetyl-CoA + 3 FADH2 + 5 H+ + 5 NADH + octanoyl-CoA | mitochondria | 4.2.1.74 | ACADM or ACADS | -
Fatty Acid Beta Oxidation (C18:2->C18:2Oh), Mitochondrial | FAD + H2O + linoleoyl-CoA => FADH2 + 3-hydroxyoctadecadienoyl-CoA | mitochondria | - | ACADVL and HADHA | 9510849
Transport of 3-hydroxyoctadecadienoyl-CoA from Mitochondria into Cytosol | 3-hydroxyoctadecadienoyl-CoA [mitochondria] <=> 3-hydroxyoctadecadienoyl-CoA [cytosol] | several | - | DBI | 20511713, 11859412, 16908521, 8001684
long-chain-fatty-acid-CoA ligase | ATP + CoA + linoleate => AMP + linoleoyl-CoA + PPi | peroxisome | 6.2.1.3 | ACSL4 or ACSL3 or SLC27A2 or ACSL1 or ACSL6 or ACSL5 | 10479480, 10675551, 11707336, 9784915
palmitoyl-CoA:L-carnitine O-palmitoyltransferase | L-carnitine + linoleoyl-CoA => CoA + linoleic-carnitine | peroxisome | 2.3.1.21 | CPT1A and CPT2 | 1735445, 1988962, 2355017, 6361812, 7892212
3-hydroxyacyl-CoA dehydrogenase | (3S)-3-hydroxy-cis,cis-palmito-7,10-dienoyl-CoA + NAD+ <=> 3-oxo-cis,cis-7,10-hexadecadienoyl-CoA + H+ + NADH | cytosol | 1.1.1.35 | - | 10407780, 7775433
3-hydroxyacyl-CoA dehydrogenase | 3(S)-hydroxy-(5Z,8Z)-tetradecadienoyl-CoA + NAD+ <=> 3-oxo-cis,cis-5,8-tetradecadienoyl-CoA + H+ + NADH | cytosol | 1.1.1.35 | - | 11451959
3-hydroxyacyl-CoA dehydrogenase | (3S)-3-hydroxydodec-cis-6-enoyl-CoA + NAD+ <=> 3-oxolaur-6-cis-enoyl-CoA + H+ + NADH | cytosol | 1.1.1.35 | - | 11451959
3-hydroxyacyl-CoA dehydrogenase | (S)-3-hydroxypalmitoleoyl-CoA + NAD+ <=> 3-oxopalmitoleoyl-CoA + H+ + NADH | cytosol | 1.1.1.35 | - | 11427448, 7923814, 8319713, 9920399
3-hydroxyacyl-CoA dehydrogenase | cis-(3S)-hydroxytetradec-7-enoyl-CoA + NAD+ <=> 3-oxomyrist-7-enoyl-CoA + H+ + NADH | cytosol | 1.1.1.35 | - | 11427448, 7923814, 8319713, 9920399
3-hydroxyacyl-CoA dehydrogenase | NAD+ + 3(S)-3-hydroxydodecen-(5Z)-oyl-CoA <=> H+ + NADH + 3-oxolaur-cis-5-enoyl-CoA | cytosol | 1.1.1.35 | - | 11427448
long-chain-fatty-acid-CoA ligase | ATP + CoA + palmitolate => AMP + palmitoleoyl-CoA + PPi | mitochondria | 6.2.1.3 | ACSL4 or ACSL3 or ACSL1 or ACSL6 or ACSL5 | 10479480, 9784915
long-chain-fatty-acid-CoA ligase | ATP + CoA + palmitolate => AMP + palmitoleoyl-CoA + PPi | peroxisome | 6.2.1.3 | ACSL4 or ACSL3 or SLC27A2 or ACSL1 or ACSL6 or ACSL5 | 10479480, 9784915
acyl-CoA dehydrogenase long chain (trans,cis-dodeca-2,5-dienoyl-CoA) | FADH2 + trans,cis-dodeca-2,5-dienoyl-CoA <=> (5Z)-dodecenoyl-CoA + FAD | mitochondria | 1.3.8.7, 1.3.8.8, 1.3.8.9 | ACADL | 1047780, 11135616, 8973539
medium-chain acyl-CoA dehydrogenase (trans,cis-dodeca-2,5-dienoyl-CoA) | FADH2 + trans,cis-dodeca-2,5-dienoyl-CoA <=> (5Z)-dodecenoyl-CoA + FAD | peroxisome | 1.3.8.7, 1.3.8.8, 1.3.8.9 | ACOX3 or ACOX1 | 1047780, 11135616, 8973539
enoyl-CoA hydratase | H2O + trans,cis-dodeca-2,5-dienoyl-CoA <=> 3(S)-3-hydroxydodecen-(5Z)-oyl-CoA | mitochondria | 4.2.1.17 | HADHA or ECHS1 or HADHB | 10407780, 7923814, 9568246, 9920399
3-hydroxyacyl-CoA dehydrogenase | NAD+ + 3(S)-3-hydroxydodecen-(5Z)-oyl-CoA <=> H+ + NADH + 3-oxolaur-cis-5-enoyl-CoA | mitochondria | 1.1.1.35 | HADHA or HSD17B10 | 11427448
enoyl-CoA hydratase | H2O + trans,cis-dodeca-2,5-dienoyl-CoA <=> 3(S)-3-hydroxydodecen-(5Z)-oyl-CoA | peroxisome | 4.2.1.17 | EHHADH | 10407780, 7923814, 9568246, 9920399
3-hydroxyacyl-CoA dehydrogenase | NAD+ + 3(S)-3-hydroxydodecen-(5Z)-oyl-CoA <=> H+ + NADH + 3-oxolaur-cis-5-enoyl-CoA | peroxisome | 1.1.1.35 | EHHADH or HSD17B4 | 11427448
acyl-CoA oxidase | (5Z,8Z)-tetradecadienoyl-CoA + O2 => H2O2 + trans-2-cis,cis-5,8-tetradecatrienoyl-CoA | mitochondria | 1.3.3.6 | ACOX1 | 10407780, 7775433
dodecenoyl-CoA isomerase | trans-2-cis,cis-5,8-tetradecatrienoyl-CoA <=> (3E,5Z,8Z)-tetradecatrienoyl-CoA | mitochondria | 5.3.3.8 | ECI1 or ECI2 | 10407780, 7775433
enoyl-CoA hydratase ((3E,5Z,8Z)-tetradecatrienoyl-CoA) | (3E,5Z,8Z)-tetradecatrienoyl-CoA <=> trans-2-cis,cis-4,8-tetradecatrienoyl-CoA | mitochondria | 2.3.1.16 | ECH1 | 10407780, 7775433
2,4-dienoyl-CoA reductase (nadph) | H+ + NADPH + trans-2-cis,cis-4,8-tetradecatrienoyl-CoA <=> NADP+ + trans-3-cis-8-tetradecadienoyl-CoA | mitochondria | 1.3.1.34 | DECR1 | 10407780, 7775433
dodecenoyl-CoA isomerase | trans-2-cis-8-tetradecadienoyl-CoA <=> trans-3-cis-8-tetradecadienoyl-CoA | mitochondria | 5.3.3.8 | ECI1 or ECI2 | 10407780, 7775433
enoyl-CoA hydratase | H2O + trans-2-cis-8-tetradecadienoyl-CoA <=> (3S)-3-hydroxy-cis-8-tetradecenoyl-CoA | mitochondria | 4.2.1.17 | HADHA or ECHS1 or HADHB | 10407780, 7775433
3-hydroxyacyl-CoA dehydrogenase | NAD+ + (3S)-3-hydroxy-cis-8-tetradecenoyl-CoA <=> H+ + NADH + 3-oxo-cis-8-tetradecenoyl-CoA | mitochondria | 1.1.1.35 | HADHA or HSD17B10 | 10407780, 7775433
phytanate-CoA ligase | ATP + CoA + (3S)-phytanic acid => AMP + PPi + 3(S)-phytanoyl-CoA | cytosol | 6.2.1.24 | - | 11356164
phytanate-CoA ligase | ATP + CoA + (3S)-phytanic acid => AMP + PPi + 3(S)-phytanoyl-CoA | peroxisome | 6.2.1.24 | SLC27A2 | 11356164
phytanoyl-CoA dioxygenase | AKG + O2 + 3(S)-phytanoyl-CoA => CO2 + succinate + 3(S)-2-hydroxyphytanoyl-CoA | peroxisome | 1.14.11.18 | PHYH | 8954107
2-hydroxyacyl-CoA lyase (3(S)-2-hydroxyphytanoyl-CoA) | 3(S)-2-hydroxyphytanoyl-CoA <=> 2(S)-pristanal + formyl-CoA | peroxisome | 1.2.1.3 | HACL1 | 10468558
Long-Chain-Aldehyde Dehydrogenase | 2(S)-pristanal + H2O + NAD+ <=> 2 H+ + NADH + (2S)-pristanic acid | peroxisome | 1.2.1.48 | ALDH3A2 | 11356164, 9662422
long-chain-fatty-acid-CoA ligase | ATP + CoA + (2S)-pristanic acid => (2S)-pristanoyl-CoA + AMP + PPi | peroxisome | 6.2.1.3 | SLC27A2 | 11060359, 11356164
Fatty Acid Activation (C15), Peroxisomal | ATP + CoA + (2S)-pristanic acid => AMP + PPi + pristanoyl-CoA | peroxisome | - | SLC27A2 | 11591435, 10198260
Peroxisomal Lumped Long Chain Fatty Acid Oxidation | 3 CoA + 2 FAD + 3 H2O + 3 NAD+ + pristanoyl-CoA => acetyl-CoA + 2 FADH2 + 5 H+ + 3 NADH + 2 propanoyl-CoA + 4,8-dimethylnonanoyl-CoA | peroxisome | 3.1.4.17 | ACAA1 and ACOX3 and EHHADH and HSD17B4 | 11591435, 12814641, 15599942, 1679347, 7487879, 8188243
Carnitine Dimethyl Nonanoyl Transferase, Revsible, Peroxisomal | L-carnitine + 4,8-dimethylnonanoyl-CoA <=> 4,8-dimethylnonanoylcarnitine + CoA | peroxisome | 2.3.1.7 | CROT or CRAT | 15464416, 7829107
peroxisomal acyl-CoA thioesterase | H2O + pristanoyl-CoA => CoA + H+ + (2S)-pristanic acid | peroxisome | 3.1.2.2 | ACOT2 | 10944470
Fatty Acid Beta Oxidation (C15Br->C13Br), Peroxisomal | CoA + FAD + H2O + NAD+ + pristanoyl-CoA => 4,8,12-trimethyltridecanoyl-CoA + FADH2 + H+ + NADH + propanoyl-CoA | peroxisome | - | ACAA1 and ACOX3 and EHHADH and HSD17B4 | 11591435
Fatty Acid Beta Oxidation (C13Br->C11Br), Peroxisomal | 4,8,12-trimethyltridecanoyl-CoA + CoA + FAD + H2O + NAD+ => acetyl-CoA + FADH2 + H+ + NADH + 2,6,10-trimethyl undecanoyl-CoA | peroxisome | - | ACAA1 and ACOX3 and EHHADH and HSD17B4 | 11591435
Fatty Acid Beta Oxidation (C11Br->C9Br), Peroxisomal | CoA + FAD + H2O + NAD+ + 2,6,10-trimethyl undecanoyl-CoA => FADH2 + H+ + NADH + propanoyl-CoA + 4,8-dimethylnonanoyl-CoA | peroxisome | - | ACAA1 and ACOX3 and EHHADH and HSD17B4 | 11591435
leukotriene-B4 20-monooxygenase ((2R)-pristanic acid) | (2R)-pristanic acid + ATP + CoA => (2R)-pristanoyl-CoA + AMP + PPi | cytosol | 1.14.14.94 | - | 11356164
ELOVL fatty acid elongase (trans-2-cis,cis,cis-8,11,14-eicosatetraenoyl-CoA) | H+ + NADPH + trans-2-cis,cis,cis-8,11,14-eicosatetraenoyl-CoA <=> dihomo-gamma-linolenoyl-CoA + NADP+ | endoplasmic reticulum | 3.3.2.9 | ELOVL1 | 10970790
ELOVL fatty acid elongase (dihomo-gamma-linolenoyl-CoA) | dihomo-gamma-linolenoyl-CoA + H+ + malonyl-CoA => 3-oxo-docosa-cis,cis,cis-10,13,16-trienoyl-CoA + CO2 + CoA | endoplasmic reticulum | 2.3.1.199 | ELOVL5 or ELOVL1 or ELOVL6 or ELOVL2 | 10970790
ELOVL fatty acid elongase (3-oxo-docosa-cis,cis,cis-10,13,16-trienoyl-CoA) | 3-oxo-docosa-cis,cis,cis-10,13,16-trienoyl-CoA + H+ + NADPH <=> 3(S)-hydroxy-10,13,16-all-cis-docosatrienoyl-CoA + NADP+ | endoplasmic reticulum | 6.2.1.3 | ELOVL1 | 10970790
ELOVL fatty acid elongase (3(S)-hydroxy-10,13,16-all-cis-docosatrienoyl-CoA) | 3(S)-hydroxy-10,13,16-all-cis-docosatrienoyl-CoA <=> H2O + trans,cis,cis,cis-2,10,13,16-docosatetraenoyl-CoA | endoplasmic reticulum | 1.3.1.70 | ELOVL1 | 10970790
ELOVL fatty acid elongase (trans,cis,cis,cis-2,10,13,16-docosatetraenoyl-CoA) | H+ + NADPH + trans,cis,cis,cis-2,10,13,16-docosatetraenoyl-CoA <=> 10,13,16-docosatrienoyl-CoA + NADP+ | endoplasmic reticulum | 2.3.1.16 | ELOVL1 | 10970790
microsomal epoxide hydrolase ((6Z,9Z,12Z,15Z)-octadecatetraenoyl-CoA) | (6Z,9Z,12Z,15Z)-octadecatetraenoyl-CoA + H+ + malonyl-CoA => 3-keto-eicosa-8,11,14,17-all-cis-tetraenoyl-CoA + CO2 + CoA | endoplasmic reticulum | 3.3.2.9 | ELOVL5 or ELOVL1 or ELOVL6 or ELOVL2 | 10970790
ELOVL fatty acid elongase (3-keto-eicosa-8,11,14,17-all-cis-tetraenoyl-CoA) | 3-keto-eicosa-8,11,14,17-all-cis-tetraenoyl-CoA + H+ + NADPH <=> 3(S)-hydroxy-all-cis-8,11,14,17-eicosatetraenoyl-CoA + NADP+ | endoplasmic reticulum | 3.1.3.59 | ELOVL1 | 10970790
ELOVL fatty acid elongase (3(S)-hydroxy-all-cis-8,11,14,17-eicosatetraenoyl-CoA) | 3(S)-hydroxy-all-cis-8,11,14,17-eicosatetraenoyl-CoA <=> eicosa-(2E,8Z,11Z,14Z,17Z)-pentaenoyl-CoA + H2O | endoplasmic reticulum | 2.3.1.199 | ELOVL1 | 10970790
ELOVL fatty acid elongase (eicosa-(2E,8Z,11Z,14Z,17Z)-pentaenoyl-CoA) | eicosa-(2E,8Z,11Z,14Z,17Z)-pentaenoyl-CoA + H+ + NADPH <=> (8Z,11Z,14Z,17Z)-eicosatetraenoyl-CoA + NADP+ | endoplasmic reticulum | 2.3.1.199 | ELOVL1 | 10970790
ELOVL fatty acid elongase ((8Z,11Z,14Z,17Z)-eicosatetraenoyl-CoA) | (8Z,11Z,14Z,17Z)-eicosatetraenoyl-CoA + H+ + malonyl-CoA => 3-oxo-docosa-10,13,16,19-all-cis-tetraenoyl-CoA + CO2 + CoA | endoplasmic reticulum | 2.3.1.199 | ELOVL5 or ELOVL1 or ELOVL6 or ELOVL2 | 10970790
ELOVL fatty acid elongase (3-oxo-docosa-10,13,16,19-all-cis-tetraenoyl-CoA) | 3-oxo-docosa-10,13,16,19-all-cis-tetraenoyl-CoA + H+ + NADPH <=> 3(S)-hydroxy-docosa-10,13,16,19-all-cis-tetraenoyl-CoA + NADP+ | endoplasmic reticulum | 6.2.1.3 | ELOVL1 | 10970790
ELOVL fatty acid elongase | 3(S)-hydroxy-docosa-10,13,16,19-all-cis-tetraenoyl-CoA <=> H2O + trans,cis,cis,cis,cis-2,10,13,16,19-docosapentaenoyl-CoA | endoplasmic reticulum | 2.3.1.199 | ELOVL1 | 10970790
ELOVL fatty acid elongase | H+ + NADPH + trans,cis,cis,cis,cis-2,10,13,16,19-docosapentaenoyl-CoA <=> 10,13,16,19-docosatetraenoyl-CoA + NADP+ | endoplasmic reticulum | 1.1.1.35 | ELOVL1 | 10970790
ELOVL fatty acid elongase (10,13,16,19-docosatetraenoyl-CoA) | 10,13,16,19-docosatetraenoyl-CoA + H+ + malonyl-CoA => 3-oxo-tetracosa-12,15,18,21-all-cis-tetraenoyl-CoA + CO2 + CoA | endoplasmic reticulum | 2.3.1.199 | ELOVL5 or ELOVL1 or ELOVL6 or ELOVL2 | 10970790
ELOVL fatty acid elongase (3-oxo-tetracosa-12,15,18,21-all-cis-tetraenoyl-CoA) | 3-oxo-tetracosa-12,15,18,21-all-cis-tetraenoyl-CoA + H+ + NADPH <=> 3(S)-hydroxy-tetracosa-12,15,18,21-all-cis-tetraenoyl-CoA + NADP+ | endoplasmic reticulum | 2.3.1.199 | ELOVL1 | 10970790
ELOVL fatty acid elongase (3-oxo-tetracosa-9,12,15,18-all-cis-tetraenoyl-CoA) | 3-oxo-tetracosa-9,12,15,18-all-cis-tetraenoyl-CoA + H+ + NADPH <=> 3(S)-hydroxy-tetracosa-12,15,18,21-all-cis-tetraenoyl-CoA + NADP+ | endoplasmic reticulum | 6.2.1.3 | ELOVL1 | 10970790
ELOVL fatty acid elongase | 3(S)-hydroxy-tetracosa-12,15,18,21-all-cis-tetraenoyl-CoA <=> 2-trans-9,12,15,18-all-cis-tetracosapentaenoyl-CoA + H2O | endoplasmic reticulum | 2.3.1.199 | ELOVL1 | 10970790
ELOVL fatty acid elongase (2-trans-9,12,15,18-all-cis-tetracosapentaenoyl-CoA) | 2-trans-9,12,15,18-all-cis-tetracosapentaenoyl-CoA + H+ + NADPH <=> (9Z,12Z,15Z,18Z)-tetracosatetraenoyl-CoA + NADP+ | endoplasmic reticulum | 2.3.1.199 | ELOVL1 | 10970790
ELOVL fatty acid elongase | 3(S)-hydroxy-tetracosa-12,15,18,21-all-cis-tetraenoyl-CoA <=> H2O + trans,cis,cis,cis,cis-2,12,15,18,21-tetracosapentaenoyl-CoA | endoplasmic reticulum | 2.3.1.199 | ELOVL1 | 10970790
ELOVL fatty acid elongase | H+ + NADPH + trans,cis,cis,cis,cis-2,12,15,18,21-tetracosapentaenoyl-CoA <=> 12,15,18,21-tetracosatetraenoyl-CoA + NADP+ | endoplasmic reticulum | 2.3.1.199 | ELOVL1 | 10970790
long-chain-aldehyde dehydrogenase ((5Z,8Z,11Z,14Z,17Z)-eicosapentaenoyl-CoA) | (5Z,8Z,11Z,14Z,17Z)-eicosapentaenoyl-CoA + H+ + malonyl-CoA => 3-oxo-docosa-7,10,13,16,19-all-cis-pentaenoyl-CoA + CO2 + CoA | endoplasmic reticulum | 1.2.1.48 | ELOVL5 or ELOVL1 or ELOVL6 or ELOVL2 | 10970790

Subsystem: Fatty acid oxidation